# Pentose phosphate pathway - Sphingopyxis sp. 113P3
KEGG pathway sphp00030
Organism: Sphingopyxis sp. 113P3 (Prokaryotes > Bacteria > Alphaproteobacteria > Sphingopyxis)
Derived from the reference map by orthology, which does not show that the pathway is active here.
Class: Metabolism > Carbohydrate metabolism

Pentose phosphate pathway, non-oxidative phase, fructose-6P => ribose-5P (module M00007, complete in this genome):
Step 1: D-Fructose 6-phosphate + D-Glyceraldehyde 3-phosphate <=> D-Erythrose 4-phosphate + D-Xylulose 5-phosphate (R01067, EC 2.2.1.1). Catalysed by transketolase: LH20_11325.
Step 2: D-Erythrose 4-phosphate + D-Fructose 6-phosphate <=> Sedoheptulose 7-phosphate + D-Glyceraldehyde 3-phosphate. Sedoheptulose 7-phosphate + D-Glyceraldehyde 3-phosphate <=> D-Erythrose 4-phosphate + D-Fructose 6-phosphate (R08575, EC 2.2.1.2). Catalysed by transaldolase: LH20_03585.
Step 3: Sedoheptulose 7-phosphate + D-Glyceraldehyde 3-phosphate <=> D-Ribose 5-phosphate + D-Xylulose 5-phosphate (R01641, EC 2.2.1.1). Catalysed by transketolase: LH20_11325.
Step 4: D-Xylulose 5-phosphate <=> D-Ribulose 5-phosphate. D-Ribulose 5-phosphate <=> D-Xylulose 5-phosphate (R01529, EC 5.1.3.1). Catalysed by ribulose-phosphate 3-epimerase: LH20_01050.
Step 5: D-Ribulose 5-phosphate <=> D-Ribose 5-phosphate. D-Ribose 5-phosphate <=> D-Ribulose 5-phosphate (R01056, EC 5.3.1.6). Catalysed by ribose 5-phosphate isomerase B: LH20_07545.

Pentose phosphate pathway (Pentose phosphate cycle) (module M00004, partly present):
Step 1: beta-D-Glucose 6-phosphate => D-Glucono-1,5-lactone 6-phosphate. beta-D-Glucose 6-phosphate + NADP+ <=> D-Glucono-1,5-lactone 6-phosphate + NADPH + H+ (R02736, EC 1.1.1.363, 1.1.1.49). Catalysed by glucose-6-phosphate 1-dehydrogenase: LH20_04315. Alternatively: beta-D-Glucose 6-phosphate + NAD+ <=> D-Glucono-1,5-lactone 6-phosphate + NADH + H+ (R10907, EC 1.1.1.363). Catalysed by glucose-6-phosphate 1-dehydrogenase: LH20_04315.
Step 2: D-Glucono-1,5-lactone 6-phosphate => 6-Phospho-D-gluconate. Reaction R02035. No gene is listed for this step.
Step 3: 6-Phospho-D-gluconate => D-Ribulose 5-phosphate. Reaction R01528 or R10221. No gene is listed for this step.
Step 4: D-Ribulose 5-phosphate <=> D-Xylulose 5-phosphate. Reaction R01529 (LH20_01050), as in step 4 of module M00007.
Step 5: From the product of step 3: D-Ribulose 5-phosphate <=> D-Ribose 5-phosphate. Reaction R01056 (LH20_07545), as in step 5 of module M00007.
Step 6: D-Ribose 5-phosphate + D-Xylulose 5-phosphate <=> Sedoheptulose 7-phosphate + D-Glyceraldehyde 3-phosphate. Reaction R01641 (LH20_11325), as in step 3 of module M00007.
Step 7: Sedoheptulose 7-phosphate + D-Glyceraldehyde 3-phosphate <=> D-Erythrose 4-phosphate + D-Fructose 6-phosphate. Reaction R08575 (LH20_03585), as in step 2 of module M00007.
Step 8: D-Erythrose 4-phosphate + D-Xylulose 5-phosphate <=> D-Fructose 6-phosphate + D-Glyceraldehyde 3-phosphate. Reaction R01067 (LH20_11325), as in step 1 of module M00007.
Step 9: D-Fructose 6-phosphate <=> alpha-D-Glucose 6-phosphate. alpha-D-Glucose 6-phosphate <=> D-Fructose 6-phosphate (R13199, EC 5.3.1.9). Catalysed by glucose-6-phosphate isomerase: LH20_11680.
Step 10: alpha-D-Glucose 6-phosphate <=> beta-D-Glucose 6-phosphate (R02739, EC 5.3.1.9). Catalysed by glucose-6-phosphate isomerase: LH20_11680.

Entner-Doudoroff pathway, glucose-6P => glyceraldehyde-3P + pyruvate (module M00008, partly present):
Step 1: beta-D-Glucose 6-phosphate => D-Glucono-1,5-lactone 6-phosphate. Reaction R02736 (LH20_04315), as in step 1 of module M00004.
Step 2: D-Glucono-1,5-lactone 6-phosphate => 6-Phospho-D-gluconate. Reaction R02035. No gene is listed for this step.
Step 3: 6-Phospho-D-gluconate => 2-Dehydro-3-deoxy-6-phospho-D-gluconate. 6-Phospho-D-gluconate <=> 2-Dehydro-3-deoxy-6-phospho-D-gluconate + H2O (R02036, EC 4.2.1.12). Catalysed by phosphogluconate dehydratase: LH20_04320.
Step 4: 2-Dehydro-3-deoxy-6-phospho-D-gluconate <=> D-Glyceraldehyde 3-phosphate + Pyruvate (R05605, EC 4.1.2.14). Catalysed by 2-dehydro-3-deoxyphosphogluconate aldolase / (4S)-4-hydroxy-2-oxoglutarate aldolase: LH20_04325.

Further reactions:
D-Fructose 1,6-bisphosphate <=> D-Glyceraldehyde 3-phosphate. D-Fructose 1,6-bisphosphate <=> Glycerone phosphate + D-Glyceraldehyde 3-phosphate (R01068, EC 4.1.2.13). Catalysed by fructose-bisphosphate aldolase, class I: LH20_11340.
D-Ribose 5-phosphate <=> 5-Phospho-alpha-D-ribose 1-diphosphate. ATP + D-Ribose 5-phosphate <=> AMP + 5-Phospho-alpha-D-ribose 1-diphosphate (R01049, EC 2.7.6.1). Catalysed by ribose-phosphate pyrophosphokinase: LH20_21485.
2-Dehydro-3-deoxy-D-gluconate => 2-Dehydro-3-deoxy-6-phospho-D-gluconate. ATP + 2-Dehydro-3-deoxy-D-gluconate <=> ADP + 2-Dehydro-3-deoxy-6-phospho-D-gluconate (R01541, EC 2.7.1.45). Catalysed by 2-dehydro-3-deoxygluconokinase: LH20_00335, LH20_18785.
D-Fructose 1,6-bisphosphate => D-Fructose 6-phosphate. D-Fructose 1,6-bisphosphate + H2O <=> D-Fructose 6-phosphate + Orthophosphate (R00762, EC 3.1.3.11). Catalysed by fructose-1,6-bisphosphatase II / sedoheptulose-1,7-bisphosphatase: glpX (LH20_17630).
alpha-D-Glucose 6-phosphate <=> beta-D-Fructose 6-phosphate (R02740, EC 5.3.1.9). Catalysed by glucose-6-phosphate isomerase: LH20_11680.
D-Glucono-1,5-lactone => D-Gluconic acid. D-Glucono-1,5-lactone + H2O <=> D-Gluconic acid (R01519, EC 3.1.1.17). Catalysed by gluconolactonase: LH20_07310, LH20_13275, LH20_13605.
D-Glucose => D-Glucono-1,5-lactone. D-Glucose + Ubiquinone <=> D-Glucono-1,5-lactone + Ubiquinol (R06620, EC 1.1.5.2). Catalysed by quinoprotein glucose dehydrogenase: LH20_10710.

Modules complete in this genome:
PRPP biosynthesis, ribose-5P => PRPP (M00005)
Pentose phosphate pathway, non-oxidative phase, fructose-6P => ribose-5P (M00007)
